# Phosphatidylethanolamine Biosynthesis PE(20:3(5Z,8Z,14Z)-O(11S,12R)/22:0) (SMP0127390, PW129009)

Organism: Homo sapiens
Category: Metabolite Pathway / Metabolic

## Summary
Phosphatidylethanolamines (PE) are a class of phospholipids that incorporate a phosphoric acid headgroup into a diacylglycerol backbone. They are the second most abundant phospholipid in eukaryotic cell membranes, and contrary to phosphatidylcholine, it is concentrated with phosphatidylserine in the cell membrane's inner leaflet. In Homo sapiens, there exist two phosphatidylethanolamine biosynthesis pathways. In the visualization, all enzymes that are dark green in colour are membrane-localized. The first pathway synthesizes phosphatidylethanolamine from ethanolamine via the Kennedy pathway. First, the cytosol-localized enzyme choline/ethanolamine kinase catalyzes the conversion of choline into phosphocholine. Second, choline-phosphate cytidylyltransferase, localized to the endoplasmic reticulum membrane, catalyzes the conversion of phosphocholine to CDP-choline. Last, choline/ethanolaminephosphotransferase catalyzes phosphatidylcholine biosynthesis from CDP-choline. It requires either magnesium or manganese ions as cofactors. Phosphatidylethanolamine is also synthesized from phosphatidylserine at the mitochondrial inner membrane by phosphatidylserine decarboxylase. Phosphatidylserine, itself, is synthesized using a base-exchange reaction with phosphatidylcholine. This reaction is catalyzed by phosphatidylserine synthase which is located in the endoplasmic reticulum membrane.

## Proteins
Choline/ethanolamine kinase (CHKB, Q9Y259); Ethanolamine-phosphate cytidylyltransferase (PCYT2, Q99447); PhosphatidylSerine SYnthase; Choline/EthanolaminePhosphoTransferase

## Genes in the diagram
CHKA, PTDSS1, PISD, CEPT1

## Metabolites
Adenosine diphosphate; Adenosine triphosphate; Carbon dioxide; CDP-ethanolamine; Choline; Cytidine monophosphate; Cytidine triphosphate; Ethanolamine; Hydrogen Ion; L-Serine; O-Phosphoethanolamine; Phosphatidylcholine; Pyrophosphate

## Reactions among these elements
1. Ethanolamine + Adenosine triphosphate => O-Phosphoethanolamine + Adenosine diphosphate + Hydrogen Ion; catalyst: Choline/ethanolamine kinase (CHKA)
2. Cytidine triphosphate + O-Phosphoethanolamine => Pyrophosphate + CDP-ethanolamine; catalyst: Ethanolamine-phosphate cytidylyltransferase (PCYT2)

## References
PMID 22791820, PMID 10893425, PMID 19915674, PMID 1618328, PMID 16554811, PMID 15489334, PMID 9083101, PMID 14702039